# Inositol phosphate metabolism - Synechocystis sp. LKSZ1
KEGG pathway syns00562
Organism: Synechocystis sp. LKSZ1 (Prokaryotes > Bacteria > Cyanobacteriota > Synechocystis)
The steps and any description are KEGG's general ones. This genome's genes are matched to them by orthology.
Only part of this genome's gene assignments is listed here.
Class: Metabolism > Carbohydrate metabolism

Reactions
  Glycerone phosphate => D-Glyceraldehyde 3-phosphate. D-Glyceraldehyde 3-phosphate <=> Glycerone phosphate (R01015, EC 5.3.1.1). Catalysed by triosephosphate isomerase (TIM): tpi (OLK001_25500).
